One subsystem of 568703.30 (emmamglass/ProbioticsAndWomensHealth), a genome-scale metabolic model of Lacticaseibacillus rhamnosus GG: 14 reactions and 18 genes.
The model file names no subsystems; reactions are grouped by the subsystem or pathway that their identifiers have in BiGG, VMH, KEGG or MetaCyc, so a group may be only a fragment of its pathway.
Gene identifiers with a prefix, such as lrh:LGG_00434, appear to be sequence matches in KEGG and can belong to other species.

1. chitobiose N-acetylglucosaminohydrolase, EC 3.2.1.52
   Chitobiose + H2O <-> 2 N-Acetyl-beta-D-glucosamine  (cytosol)
   Genes: lrh:LGG_00434 or rmr:Rmar_0925

2. Atp:N-Acetyl-D-Glucosamine 6-Phosphotransferase, EC 2.7.1.59
   ATP + N-Acetyl-beta-D-glucosamine <-> ADP + H+ + N-Acetyl-D-glucosamine 6-phosphate  (cytosol)
   Genes: cgo:Corgl_1762

3. N-Acetylmuramate 6-Phosphate Hydro-Lyase (N-Acetyl-D-Glucosamine 6-Phosphate Forming), EC 4.2.1.126
   2-acetamido-3-O-[(1R)-1-carboxylatoethyl]-2-deoxy-6-O-phosphonato-beta-D-glucopyranose + H2O <-> D-Lactate + N-Acetyl-D-glucosamine 6-phosphate  (cytosol)
   Genes: lrg:LRHM_2669 or lrh:LGG_00126

4. N-Acetyl-D-glucosamine-6-phosphate amidohydrolase, EC 3.5.1.25
   H2O + N-Acetyl-D-glucosamine 6-phosphate <-> Acetate + D-Glucosamine phosphate  (cytosol)
   Genes: lrh:LGG_01862 or lrh:LGG_00334

5. Phosphoglucosamine Mutase, EC 5.4.2.10
   D-Glucosamine phosphate <-> D-Glucosamine1-phosphate  (cytosol)
   Genes: lrh:LGG_00982

6. Glucosamine-1-Phosphate N-Acetyltransferase, EC 2.3.1.157
   Acetyl-CoA + D-Glucosamine1-phosphate -> CoA + H+ + N-Acetyl-D-glucosamine1-phosphate  (cytosol)
   Genes: lrh:LGG_02562

7. Udp-N-Acetylglucosamine Diphosphorylase, EC 2.7.7.23
   N-Acetyl-D-glucosamine1-phosphate + UTP <-> PPi + UDP-N-acetylglucosamine  (cytosol)
   Genes: lrh:LGG_02562

8. UDP-N-acetyl-D-glucosamine 2-epimerase, EC 5.1.3.14
   UDP-N-acetylglucosamine <-> UDP-N-acetyl-D-mannosamine  (cytosol)
   Genes: lrg:LRHM_1914 or lrh:LGG_01992

9. Phosphoenolpyruvate:Udp-N-Acetyl-D-Glucosamine 1-Carboxyvinyl-Transferase, EC 2.5.1.7
   UDP-N-acetylglucosamine + Phosphoenolpyruvate -> UDP-N-acetylglucosamine enolpyruvate + Phosphate  (cytosol)
   Genes: lrh:LGG_02545 or psim:KR76_13505 or bcv:Bcav_3260

10. UDP-N-acetylmuramate:NADP+ oxidoreductase, EC 1.1.1.158, 1.3.1.98
   NADP + UDP-MurNAc <-> NADPH + H+ + UDP-N-acetylglucosamine enolpyruvate  (cytosol)
   Genes: lrg:LRHM_0923

11. UDP-N-acetylmuramate:NADP+ oxidoreductase, EC 1.1.1.158, 1.3.1.98
   UDP-MurNAc + NAD <-> NADH + H+ + UDP-N-acetylglucosamine enolpyruvate  (cytosol)
   Genes: lrg:LRHM_0923

12. D-Glucosamine-6-Phosphate Aminohydrolase (Ketol Isomerizing), EC 3.5.99.6
   H2O + D-Glucosamine phosphate <-> NH3 + 6-O-phosphonato-beta-D-fructofuranose  (cytosol)
   Genes: lrh:LGG_02913

13. Protein-N(pai)-phosphohistidine:sugar N(pai)-phosphotransferase, EC 2.7.1.69
   N-Acetylmuramate + Protein N-pros-phosphohistidine <-> Protein histidine + 2-acetamido-3-O-[(1R)-1-carboxylatoethyl]-2-deoxy-6-O-phosphonato-beta-D-glucopyranose  (cytosol)
   Genes: lrh:LGG_02705

14. Udp-4-Deoxy-4-Formamido-L-Arabinose:Undecaprenyl-Phosphate 4-Deoxy-4-Formamido-L-Arabinosyltransferase, EC 2.4.2.-, 2.7.8.30
   UDP-L-Ara4FN + H+ + Undecaprenylphosphate <-> Undecaprenyl phosphate alpha-L-Ara4FN + UDP  (cytosol)
   Genes: dao:Desac_2864

Genes: lrh:LGG_00434, rmr:Rmar_0925, lrg:LRHM_2669, lrh:LGG_00126, lrg:LRHM_1914, lrh:LGG_01992, lrh:LGG_02545, psim:KR76_13505, bcv:Bcav_3260, lrh:LGG_00982, lrh:LGG_01862, lrh:LGG_00334, lrh:LGG_02562, cgo:Corgl_1762, lrh:LGG_02705, lrh:LGG_02913, lrg:LRHM_0923, dao:Desac_2864

Subsystem: Amino sugar and nucleotide sugar metabolism